Lysine biosynthesis in an organism or community that the file does not name
Subsystem of model_Formicicum_model (pg42876/Formicicum_project), a genome-scale metabolic model of an organism or community that the file does not name. It holds 7 reactions and 7 genes.

reaction | equation | compartment | EC | gene rule | PMID
2,3,4,5-Tetrahydrodipicolinate + NAD+ + H2O <=> (2S,4S)-4-Hydroxy-2,3,4,5-tetrahydrodipicolinate + NADH + H+ | 2,3,4,5-Tetrahydrodipicolinate + NAD+ + H2O <=> (2S,4S)-4-Hydroxy-2,3,4,5-tetrahydrodipicolinate + NADH + H+ | cytoplasmic | 1.17.1.8 | A994_05826 or A994_11512 | -
2,3,4,5-Tetrahydrodipicolinate + NADP+ + H2O <=> (2S,4S)-4-Hydroxy-2,3,4,5-tetrahydrodipicolinate + NADPH + H+ | NADP+ + 2,3,4,5-Tetrahydrodipicolinate + H2O <=> (2S,4S)-4-Hydroxy-2,3,4,5-tetrahydrodipicolinate + NADPH + H+ | cytoplasmic | 1.17.1.8 | A994_05826 or A994_11512 | -
ATP + L-Aspartate <=> ADP + 4-Phospho-L-aspartate | L-Aspartate + ATP <=> ADP + 4-Phospho-L-aspartate | cytoplasmic | 2.7.2.4 | A994_11522 | -
L-Aspartate 4-semialdehyde + Orthophosphate + NADP+ <=> 4-Phospho-L-aspartate + NADPH + H+ | NADP+ + L-Aspartate 4-semialdehyde + Orthophosphate <=> NADPH + H+ + 4-Phospho-L-aspartate | cytoplasmic | 1.2.1.11 | A994_11507 | -
L-Homoserine + NADP+ <=> L-Aspartate 4-semialdehyde + NADPH + H+ | L-Homoserine + NADP+ <=> NADPH + L-Aspartate 4-semialdehyde + H+ | cytoplasmic | 1.1.1.3 | A994_00095 or A994_10539 | -
L-Aspartate 4-semialdehyde + Pyruvate => (2S,4S)-4-Hydroxy-2,3,4,5-tetrahydrodipicolinate + H2O | L-Aspartate 4-semialdehyde + Pyruvate => (2S,4S)-4-Hydroxy-2,3,4,5-tetrahydrodipicolinate + H2O | cytoplasmic | 4.3.3.7 | A994_11517 | -
L-Homoserine + NAD+ <=> L-Aspartate 4-semialdehyde + NADH + H+ | L-Homoserine + NAD+ <=> L-Aspartate 4-semialdehyde + NADH + H+ | cytoplasmic | 1.1.1.3 | A994_00095 or A994_10539 | -